Cardiolipin Biosynthesis CL(16:1(8Z)/20:4(5Z,8Z,11Z,14Z)/20:4(5Z,8Z,11Z,14Z)/16:1(8Z)) (SMP0640181)

Organism: Rattus norvegicus
Category: Metabolite Pathway / Metabolic
Propagated by homology from SMP0209334

Summary
Cardiolipin (CL) is an important component of the inner mitochondrial membrane where it constitutes about 20% of the total lipid composition. It is essential for the optimal function of numerous enzymes that are involved in mitochondrial energy metabolism (Wikipedia). Cardiolipin biosynthesis occurs mainly in the mitochondria, but there also exists an alternative synthesis route for CDP-diacylglycerol that takes place in the endoplasmic reticulum. This second route may supplement this pathway. All membrane-localized enzymes are coloured dark green in the image. First, dihydroxyacetone phosphate (or glycerone phosphate) from glycolysis is used by the cytosolic enzyme glycerol-3-phosphate dehydrogenase [NAD(+)] to synthesize sn-glycerol 3-phosphate. Second, the mitochondrial outer membrane enzyme glycerol-3-phosphate acyltransferase esterifies an acyl-group to the sn-1 position of sn-glycerol 3-phosphate to form 1-acyl-sn-glycerol 3-phosphate (lysophosphatidic acid or LPA). Third, the enzyme 1-acyl-sn-glycerol-3-phosphate acyltransferase converts LPA into phosphatidic acid (PA or 1,2-diacyl-sn-glycerol 3-phosphate) by esterifying an acyl-group to the sn-2 position of the glycerol backbone. PA is then transferred to the inner mitochondrial membrane to continue cardiolipin synthesis. Fourth, magnesium-dependent phosphatidate cytidylyltransferase catalyzes the conversion of PA into CDP-diacylglycerol. Fifth, CDP-diacylglycerol--glycerol-3-phosphate 3-phosphatidyltransferase synthesizes phosphatidylglycerophosphate (PGP). Sixth, phosphatidylglycerophosphatase and protein-tyrosine phosphatase dephosphorylates PGP to form phosphatidylglycerol (PG). Last, cardiolipin synthase catalyzes the synthesis of cardiolipin by transferring a phosphatidyl group from a second CDP-diacylglycerol to PG. It requires a divalent metal cation cofactor.

References
PMID 15057822, PMID 22673903